Cobalamin transport and metabolism - Hydrogenophaga sp. SL48
KEGG pathway hyx04980
Organism: Hydrogenophaga sp. SL48 (Prokaryotes > Bacteria > Betaproteobacteria > Hydrogenophaga)
Projected from a reference pathway through KEGG orthologs, so not all of it need apply to this organism.
Only part of this genome's gene assignments is listed here.
Class: Organismal Systems > Digestive system

[Interactions and regulation (reference wiring, genes placed by orthology)]
  Cobamide coenzyme activates scpA.

[Genes]
  scpA (IM738_06515): methylmalonyl-CoA mutase [K01847; EC 5.4.99.2]
